AGORA2 Salmonella enterica subsp enterica serovar Enteritidis str CVM 76 3618: Histidine metabolism
Organism: Salmonella enterica subsp enterica serovar Enteritidis str CVM 76 3618
17 reactions and 15 genes.

- ATP + 5-Phospho-alpha-D-ribose 1-diphosphate => Diphosphate + 1-(5-Phosphoribosyl)-ATP in the cytosol. ATP phosphoribosyltransferase (EC 2.4.2.17), encoded by 925129.3.3817_1.peg.
- H2O + 1-(5-Phosphoribosyl)-ATP => H+ + Diphosphate + 1-(5-Phosphoribosyl)-AMP in the cytosol. phosphoribosyl-ATP pyrophosphatase (EC 3.6.1.31), encoded by 925129.3.3810_5_4.peg.
- H2O + 1-(5-Phosphoribosyl)-AMP => 1-(5-Phosphoribosyl)-5-[(5-phosphoribosylamino)methylideneamino]imidazole-4-carboxamide in the cytosol. phosphoribosyl-AMP cyclohydrolase (EC 3.5.4.19), encoded by 925129.3.3810_5_4.peg.
- 1-(5-Phosphoribosyl)-5-[(5-phosphoribosylamino)methylideneamino]imidazole-4-carboxamide <=> 5-[(5-phospho-1-deoxyribulos-1-ylamino)methylideneamino]-1-(5-phosphoribosyl)imidazole-4-carboxamide in the cytosol. 1-(5-phosphoribosyl)-5-[(5-phosphoribosylamino)methylideneamino)imidazole-4-carboxamide isomerase (EC 5.3.1.16), encoded by 925129.3.3812_6.peg.
- L-glutamine + 5-[(5-phospho-1-deoxyribulos-1-ylamino)methylideneamino]-1-(5-phosphoribosyl)imidazole-4-carboxamide => 5-Amino-1-(5-Phospho-D-ribosyl)imidazole-4-carboxamide + D-erythro-1-(Imidazol-4-yl)glycerol 3-phosphate + L-glutamate + H+ in the cytosol. Imidazole-glycerol-3-phosphate synthase (EC 2.4.2.-), encoded by 925129.3.3813_7.peg.
- D-erythro-1-(Imidazol-4-yl)glycerol 3-phosphate => H2O + 3-(Imidazol-4-yl)-2-oxopropyl phosphate in the cytosol. imidazoleglycerol-phosphate dehydratase (EC 4.2.1.19), encoded by 925129.3.3814_11_8.peg.
- 2-Oxoglutarate + L-Histidinol phosphate <=> L-glutamate + 3-(Imidazol-4-yl)-2-oxopropyl phosphate in the cytosol. Histidinol-phosphate aminotransferase (EC 2.6.1.9), encoded by 925129.3.3815_9.peg.
- H2O + L-Histidinol phosphate => L-Histidinol + phosphate in the cytosol. histidinol-phosphatase (EC 3.1.3.15), encoded by 925129.3.3814_11_8.peg.
- H2O + L-Histidinol + 2 NAD+ => 3 H+ + L-histidine + 2 NADH in the cytosol. histidinol dehydrogenase (EC 1.1.1.23), encoded by 925129.3.3816_15.peg.
- L-histidine => Ammonium + Urocanate in the cytosol. Histidase (EC 4.3.1.3), encoded by SEEE3618_RS36745.
- H2O + Urocanate => 4-Imidazolone-5-propanoate in the cytosol. Urocanase (EC 4.2.1.49), encoded by SEEE3618_RS36750.
- 4-Imidazolone-5-propanoate + H2O => N-Formimidoyl-L-glutamate + H+ in the cytosol. Imidazolonepropionase (EC 3.5.2.7), encoded by SEEE3618_RS36765.
- N-Formimidoyl-L-glutamate + H2O + H+ => Formamide + L-glutamate in the cytosol. formimidoylglutamase (EC 3.5.3.8), encoded by SEEE3618_RS36760.
- L-Histidinol + NAD+ <=> H+ + L-Histidinal + NADH in the cytosol. L-histidinol:NAD+ oxidoreductase, encoded by SEEE3618_RS42100.
- H2O + L-Histidinal + NAD+ => 2 H+ + L-histidine + NADH in the cytosol. L-histidinal:NAD+ oxidoreductase, encoded by SEEE3618_RS42100.
- H2O + imidazole-4-acetaldehyde + NAD+ => 2 H+ + imidazol-4-ylacetate + NADH in the cytosol. Imidazole Acetaldeyde Dehydrogenase (EC 1.2.1.3), encoded by SEEE3618_RS36005.
- H2O + Indole-3-acetamide => indole-3-acetate + Ammonium in the cytosol. iad[c] amidohydrolase (EC 3.5.1.4), encoded by SEEE3618_RS44065 or SEEE3618_RS45605.

Genes: 925129.3.3817_1.peg, SEEE3618_RS36760, SEEE3618_RS36745, 925129.3.3816_15.peg, SEEE3618_RS42100, 925129.3.3814_11_8.peg, 925129.3.3815_9.peg, 925129.3.3813_7.peg, SEEE3618_RS36005, SEEE3618_RS44065, SEEE3618_RS45605, SEEE3618_RS36765, 925129.3.3810_5_4.peg, 925129.3.3812_6.peg, SEEE3618_RS36750